Folate biosynthesis in Shewanella baltica (strain OS678)
Subsystem of Path2Models BMID000000142029, a genome-scale metabolic model of Shewanella baltica (strain OS678). It holds 28 reactions and 34 genes.
The model assigns no subsystems; reactions are grouped by the KEGG pathway of their KEGG reaction, so a group may be only a fragment of its pathway. Arrows are two-way because the pipeline did not curate directions.

reaction | equation | compartment | EC | gene rule | PMID
MNXR14999_i: dihydrofolate:NAD+ oxidoreductase | H(+) + NADH(2-) + folate <=> dihydrofolate(2-) + NAD(+) | intracellular | 1.5.1.3 | folA | -
MNXR14705_i: 5,6,7,8-tetrahydrofolate:NAD+ oxidoreductase | H(+) + NADH(2-) + dihydrofolate(2-) <=> (6S)-5,6,7,8-tetrahydrofolate + NAD(+) | intracellular | 1.5.1.3 | folA or folM | -
MNXR14706_i: 5,6,7,8-tetrahydrofolate:NAD+ oxidoreductase | 2 H(+) + 2 NADH(2-) + folate <=> (6S)-5,6,7,8-tetrahydrofolate + 2 NAD(+) | intracellular | 1.5.1.3 | folA | -
MNXR1561_i: 5,6,7,8-tetrahydrofolate:NADP+ oxidoreductase | H(+) + dihydrofolate(2-) + NADPH <=> NADP(+) + (6S)-5,6,7,8-tetrahydrofolate | intracellular | 1.5.1.3 | folA or folM or MetaCyc_GJDB_1129_MONOMER | -
MNXR2269_i: dihydrofolate:NADP+ oxidoreductase | H(+) + NADPH + folate <=> dihydrofolate(2-) + NADP(+) | intracellular | 1.5.1.3 | folA | -
MNXR32670_i: 7,8-dihydropteroate:L-glutamate ligase (ADP-forming) | H(+) + dihydrofolate(2-) + ADP + phosphate <=> ATP + L-glutamate + 7,8-dihydropteroate | intracellular | 6.3.2.12, 6.3.2.17 | folC or MetaCyc_GJDB_2924_MONOMER | -
MNXR55231_i: 2-amino-4-hydroxy-6-hydroxymethyl-7,8-dihydropteridine-diphosphate:4-aminobenzoate 2-amino-4-hydroxydihydropteridine-6-methenyltransferase | 2-Amino-4-hydroxy-6-hydroxymethyl-7,8-dihydropteridine diphosphate + 4-aminobenzoate <=> diphosphate(3-) + 7,8-dihydropteroate | intracellular | 2.5.1.15 | folP or MetaCyc_GJDB_3546_MONOMER | -
MNXR1587_i: 2-amino-4-hydroxy-6-hydroxymethyl-7,8-dihydropteridine:4-aminobenzoate 2-amino-4-hydroxydihydropteridine-6-methenyltransferase | H2O + 7,8-dihydropteroate <=> 4-aminobenzoate + 2-amino-6-(hydroxymethyl)-7,8-dihydropteridin-4-ol | intracellular | 2.5.1.15 | folP | -
MNXR55638_i: ATP:2-amino-4-hydroxy-6-hydroxymethyl-7,8-dihydropteridine 6'-pyrophosphotransferase | H(+) + 2-Amino-4-hydroxy-6-hydroxymethyl-7,8-dihydropteridine diphosphate + AMP <=> ATP + 2-amino-6-(hydroxymethyl)-7,8-dihydropteridin-4-ol | intracellular | 2.7.6.3 | folK or folK or MetaCyc_GJDB_1293_MONOMER or MetaCyc_GJDB_931_MONOMER | -
MNXR1567_i: 2-amino-4-hydroxy-6-(D-erythro-1,2,3-trihydroxypropyl)-7,8-dihydropteridine glycolaldehyde-lyase | 7,8-dihydroneopterin <=> glycolaldehyde + 2-amino-6-(hydroxymethyl)-7,8-dihydropteridin-4-ol | intracellular | 4.1.2.25 | folB or MetaCyc_GJDB_1292_MONOMER or MetaCyc_GJDB_2864_MONOMER | -
MNXR467_i: 4-amino-4-deoxychorismate pyruvate-lyase | H(+) + pyruvate + 4-aminobenzoate <=> 4-amino-4-deoxychorismate(1-) | intracellular | 4.1.3.38 | pabC or MetaCyc_GJDB_2637_MONOMER or MetaCyc_GJDB_2638_MONOMER | -
MNXR30623_i: chorismate:L-glutamine aminotransferase | chorismate(2-) + L-glutamine zwitterion <=> 4-amino-4-deoxychorismate(1-) + L-glutamate | intracellular | 2.6.1.85 | pabB or MetaCyc_GJDB_2036_MONOMER or MetaCyc_GJDB_2120_MONOMER or MetaCyc_GJDB_3748_MONOMER | -
MNXR36005_i: Tetrahydrofolyl-[Glu](n):L-glutamate gamma-ligase (ADP-forming) | Tetrahydrofolyl-[Glu](n) + ATP + L-glutamate <=> Tetrahydrofolyl-[Glu](n) + ADP + phosphate | intracellular | 6.3.2.17 | folC | -
MNXR55940_i: Tetrahydrofolate:L-glutamate gamma-ligase (ADP-forming) | ATP + (6S)-5,6,7,8-tetrahydrofolate + L-glutamate <=> a tetrahydrofolate-glutamate + ADP + phosphate | intracellular | 6.3.2.17 | folC | -
MNXR61132_i: GTP 8,9-lyase (cyclic pyranopterin monophosphate-forming) | H2O + GTP <=> diphosphate(3-) + cyclic pyranopterin monophosphate hydrate | intracellular | 4.1.99.18 | moaA or moaC or moaA | -
MNXR61133_i: R09395 | cyclic pyranopterin monophosphate hydrate + 2 a sulfur acceptor <=> Molybdopterin | intracellular | - | moaD or moaE | -
MNXR1717_i: R04638 | H2O + 7,8-dihydroneopterin 3'-triphosphate(4-) <=> H(+) + diphosphate(3-) + 7,8-dihydroneopterin 3'-phosphate(2-) | intracellular | 3.6.1.-, 3.6.1.n4 | - | -
MNXR1716_i: R04621 | phosphate + 7,8-dihydroneopterin <=> 7,8-dihydroneopterin 3'-phosphate(2-) + H2O | intracellular | 3.6.1.- | - | -
MNXR14707_i: 5,6,7,8-tetrahydrofolate:NADP+ oxidoreductase | 2 H(+) + 2 NADPH + folate <=> 2 NADP(+) + (6S)-5,6,7,8-tetrahydrofolate | intracellular | 1.5.1.3 | folA | -
MNXR8748_i: 7-aminomethyl-7-carbaguanine:NADP+ oxidoreductase | 3 H(+) + 7-cyano-7-deazaguanine + 2 NADPH <=> 7-ammoniomethyl-7-deazaguanine + 2 NADP(+) | intracellular | 1.7.1.13 | queF or MetaCyc_GJDB_1532_MONOMER | -
MNXR59148_i: GTP 8,9-hydrolase | H(+) + H2O + GTP <=> Formamidopyrimidine nucleoside triphosphate | intracellular | 3.5.4.16 | folE | -
MNXR59764_i: formamidopyrimidine nucleoside triphosphate amidohydrolase | H2O + Formamidopyrimidine nucleoside triphosphate <=> 2 H(+) + formate + triaminopyrimidine triphosphate | intracellular | 3.5.4.16 | folE | -
MNXR59765_i: 2,5-Diaminopyrimidine nucleoside triphosphate mutase | H(+) + triaminopyrimidine triphosphate <=> 2,5-Diamino-6-(5'-triphosphoryl-3',4'-trihydroxy-2'-oxopentyl)- amino-4-oxopyrimidine | intracellular | 3.5.4.16 | folE | -
MNXR59688_i: 2-Amino-4-hydroxy-6-(erythro-1,2,3-trihydroxypropyl) dihydropteridine triphosphate hydrolase | H(+) + H2O + 7,8-dihydroneopterin 3'-triphosphate(4-) <=> 2,5-Diamino-6-(5'-triphosphoryl-3',4'-trihydroxy-2'-oxopentyl)- amino-4-oxopyrimidine | intracellular | 3.5.4.16 | folE | -
MNXR61298_i: 6-carboxy-5,6,7,8-tetrahydropterin ammonia-lyase | H(+) + 6-carboxy-5,6,7,8-tetrahydropterin <=> NH4(+) + 7-carboxy-7-deazaguanine | intracellular | 4.3.99.3 | queE | -
MNXR19155_i: 7-carboxy-7-carbaguanine:ammonia ligase (ADP-forming) | H(+) + H2O + 7-cyano-7-deazaguanine + ADP + phosphate <=> NH4(+) + ATP + 7-carboxy-7-deazaguanine | intracellular | 6.3.4.20 | queC | -
MNXR4511_i: 2-amino-4-hydroxy-6-(erythro-1,2,3-trihydroxypropyl) dihydropteridine triphosphate lyase | H(+) + triphosphate(4-) + 6-pyruvoyl-5,6,7,8-tetrahydropterin <=> H(+) + 7,8-dihydroneopterin 3'-triphosphate(4-) | intracellular | 4.2.3.12 | MetaCyc_GJDB_2711_MONOMER | -
MNXR603_i: 2-Amino-4-hydroxy-6-(erythro-1,2,3-trihydroxypropyl) dihydropteridine triphosphate phosphohydrolase (alkaline optimum) | 3 H2O + 7,8-dihydroneopterin 3'-triphosphate(4-) <=> 2 H(+) + 3 phosphate + 7,8-dihydroneopterin | intracellular | 3.1.3.1 | SBAL678_RS26920 or SBAL678_RS26925 or SBAL678_RS27660 or SBAL678_RS42520 | -